# Cardiolipin Biosynthesis CL(16:0/22:6(4Z,7Z,10Z,13Z,16Z,19Z)/22:6(4Z,7Z,10Z,13Z,16Z,19Z)/20:4(5Z,8Z,11Z,14Z)) (SMP0068935, PW069948)

Organism: Mus musculus
Category: Metabolic

## Description
Cardiolipin (CL) is an important component of the inner mitochondrial membrane where it constitutes about 20% of the total lipid composition. It is essential for the optimal function of numerous enzymes that are involved in mitochondrial energy metabolism (Wikipedia). Cardiolipin biosynthesis occurs mainly in the mitochondria, but there also exists an alternative synthesis route for CDP-diacylglycerol that takes place in the endoplasmic reticulum. This second route may supplement this pathway. All membrane-localized enzymes are coloured dark green in the image. First, dihydroxyacetone phosphate (or glycerone phosphate) from glycolysis is used by the cytosolic enzyme glycerol-3-phosphate dehydrogenase [NAD(+)] to synthesize sn-glycerol 3-phosphate. Second, the mitochondrial outer membrane enzyme glycerol-3-phosphate acyltransferase esterifies an acyl-group to the sn-1 position of sn-glycerol 3-phosphate to form 1-acyl-sn-glycerol 3-phosphate (lysophosphatidic acid or LPA). Third, the enzyme 1-acyl-sn-glycerol-3-phosphate acyltransferase converts LPA into phosphatidic acid (PA or 1,2-diacyl-sn-glycerol 3-phosphate) by esterifying an acyl-group to the sn-2 position of the glycerol backbone. PA is then transferred to the inner mitochondrial membrane to continue cardiolipin synthesis. Fourth, magnesium-dependent phosphatidate cytidylyltransferase catalyzes the conversion of PA into CDP-diacylglycerol. Fifth, CDP-diacylglycerol--glycerol-3-phosphate 3-phosphatidyltransferase synthesizes phosphatidylglycerophosphate (PGP). Sixth, phosphatidylglycerophosphatase and protein-tyrosine phosphatase dephosphorylates PGP to form phosphatidylglycerol (PG). Last, cardiolipin synthase catalyzes the synthesis of cardiolipin by transferring a phosphatidyl group from a second CDP-diacylglycerol to PG. It requires a divalent metal cation cofactor.

## Proteins
Glycerol-3-phosphate acyltransferase 1, mitochondrial (Gpam, Q61586); Phosphatidylglycerophosphatase and protein-tyrosine phosphatase 1 (Ptpmt1, Q66GT5); CDP-diacylglycerol--glycerol-3-phosphate 3-phosphatidyltransferase, mitochondrial (Pgs1, Q8BHF7); Phosphatidate cytidylyltransferase 2 (Cds2, Q99L43); 1-acyl-sn-glycerol-3-phosphate acyltransferase epsilon (Agpat5, Q9D1E8); Cardiolipin synthase (CMP-forming) (Crls1, Q80ZM8); Glycerol-3-phosphate dehydrogenase [NAD(+)], cytoplasmic (Gpd1, P13707)

## Metabolites
CDP-DG(16:0/22:6(4Z,7Z,10Z,13Z,16Z,19Z)); CDP-DG(22:6(4Z,7Z,10Z,13Z,16Z,19Z)/20:4(5Z,8Z,11Z,14Z)); CL(16:0/22:6(4Z,7Z,10Z,13Z,16Z,19Z)/22:6(4Z,7Z,10Z,13Z,16Z,19Z)/20:4(5Z,8Z,11Z,14Z)); Coenzyme A; Cytidine monophosphate; Cytidine triphosphate; Dihydroxyacetone phosphate; Docosahexaenoyl-CoA; Glycerol 3-phosphate; Hydrogen Ion; LPA(16:0/0:0); NAD; NADH; PA(16:0/22:6(4Z,7Z,10Z,13Z,16Z,19Z)); PG(16:0/22:6(4Z,7Z,10Z,13Z,16Z,19Z)); PGP(16:0/22:6(4Z,7Z,10Z,13Z,16Z,19Z)); Palmityl-CoA; Phosphate; Pyrophosphate; Water

## Steps
1. NADH + Dihydroxyacetone phosphate + Hydrogen Ion => NAD + Glycerol 3-phosphate; catalyst: Glycerol-3-phosphate dehydrogenase [NAD(+)], cytoplasmic (Gpd1)
2. Palmityl-CoA + Glycerol 3-phosphate => Coenzyme A + LPA(16:0/0:0); catalyst: Glycerol-3-phosphate acyltransferase 1, mitochondrial (Gpam)
3. Docosahexaenoyl-CoA + LPA(16:0/0:0) => Coenzyme A + PA(16:0/22:6(4Z,7Z,10Z,13Z,16Z,19Z)); catalyst: 1-acyl-sn-glycerol-3-phosphate acyltransferase epsilon (Agpat5)
4. Transport: PA(16:0/22:6(4Z,7Z,10Z,13Z,16Z,19Z)) [Mitochondrial Outer Membrane] => PA(16:0/22:6(4Z,7Z,10Z,13Z,16Z,19Z)) [Mitochondrial Inner Membrane]
5. Cytidine triphosphate + PA(16:0/22:6(4Z,7Z,10Z,13Z,16Z,19Z)) => CDP-DG(16:0/22:6(4Z,7Z,10Z,13Z,16Z,19Z)) + Pyrophosphate; catalyst: Phosphatidate cytidylyltransferase 2 (Cds2); EC 2.7.7.41
6. CDP-DG(16:0/22:6(4Z,7Z,10Z,13Z,16Z,19Z)) + Glycerol 3-phosphate => Cytidine monophosphate + PGP(16:0/22:6(4Z,7Z,10Z,13Z,16Z,19Z)); catalyst: CDP-diacylglycerol--glycerol-3-phosphate 3-phosphatidyltransferase, mitochondrial (Pgs1); EC 2.7.8.5
7. Water + PGP(16:0/22:6(4Z,7Z,10Z,13Z,16Z,19Z)) => PG(16:0/22:6(4Z,7Z,10Z,13Z,16Z,19Z)) + Phosphate; catalyst: Phosphatidylglycerophosphatase and protein-tyrosine phosphatase 1 (Ptpmt1)
8. CDP-DG(22:6(4Z,7Z,10Z,13Z,16Z,19Z)/20:4(5Z,8Z,11Z,14Z)) + PG(16:0/22:6(4Z,7Z,10Z,13Z,16Z,19Z)) => Cytidine monophosphate + CL(16:0/22:6(4Z,7Z,10Z,13Z,16Z,19Z)/22:6(4Z,7Z,10Z,13Z,16Z,19Z)/20:4(5Z,8Z,11Z,14Z)); catalyst: Cardiolipin synthase (CMP-forming) (Crls1)

## Linked pathways
Glycolysis via Dihydroxyacetone phosphate